Carnitine shuttle (mitochondrial) in Homo sapiens
Subsystem of model_modified (SysBioChalmers/EnzymeConstrained_humanModels), a genome-scale metabolic model of Homo sapiens. It holds 109 reactions and 5 genes.

1. HMR_0161, EC 2.3.1.7
   CoA + O-butanoylcarnitine <-> butyryl-CoA + L-carnitine  (mitochondria)
   Genes: CRAT or CPT2
   Evidence: PMID 12133002, 4475632, 5810070

2. HMR_0160
   L-carnitine [cytosol] + O-butanoylcarnitine [mitochondria] <-> L-carnitine [mitochondria] + O-butanoylcarnitine [cytosol]
   Genes: SLC25A20
   Evidence: PMID 14598172, 18406340, 6361812, 8132483, 1735445, 1988962, 2351134, 2355017, 7892212

3. HMR_0162
   L-carnitine [mitochondria] + L-octanoylcarnitine [cytosol] <-> L-carnitine [cytosol] + L-octanoylcarnitine [mitochondria]
   Genes: SLC25A20
   Evidence: PMID 14598172, 18406340, 6361812, 8132483, 1735445, 1988962, 2351134, 2355017, 7892212

4. HMR_2596
   L-carnitine [cytosol] + O-propanoylcarnitine [mitochondria] <-> L-carnitine [mitochondria] + O-propanoylcarnitine [cytosol]
   Genes: SLC25A20 or SLC25A29
   Evidence: PMID 14598172, 18406340, 6361812, 8132483, 1735445, 1988962, 2351134, 2355017, 7892212

5. HMR_0163, EC 2.3.1.137
   CoA + L-octanoylcarnitine <-> L-carnitine + octanoyl-CoA  (mitochondria)
   Genes: CROT
   Evidence: PMID 1735445, 1988962, 2355017, 6361812, 7892212

6. HMR_2592
   L-carnitine [mitochondria] + O-acetylcarnitine [cytosol] -> L-carnitine [cytosol] + O-acetylcarnitine [mitochondria]
   Genes: SLC25A20 or SLC25A29
   Evidence: PMID 14598172, 18406340, 6361812, 8132483, 1735445, 1988962, 2351134, 2355017, 7892212

7. HMR 2603 (HMR_2603)
   dodecanoylcarnitine [mitochondria] + L-carnitine [cytosol] <-> dodecanoylcarnitine [cytosol] + L-carnitine [mitochondria]
   Genes: SLC25A20 or SLC25A29

8. HMR_2593, EC 2.3.1.7
   CoA + O-acetylcarnitine <-> acetyl-CoA + L-carnitine  (mitochondria)
   Genes: CRAT or CPT2
   Evidence: PMID 14598172, 2351134, 6361812, 8132483

9. HMR_2598, EC 2.3.1.7
   CoA + O-propanoylcarnitine <-> L-carnitine + propanoyl-CoA  (mitochondria)
   Genes: CRAT or CPT2
   Evidence: PMID 12133002, 4475632, 5810070

10. HMR_2600
   L-carnitine [mitochondria] + malonyl-carnitin [cytosol] -> L-carnitine [cytosol] + malonyl-carnitin [mitochondria]
   Genes: SLC25A20 or SLC25A29
   Evidence: PMID 14598172, 18406340, 6361812, 8132483, 1735445, 1988962, 2351134, 2355017, 7892212

11. HMR_2606
   L-carnitine [cytosol] + tridecanoylcarnitine [mitochondria] <-> L-carnitine [mitochondria] + tridecanoylcarnitine [cytosol]
   Genes: SLC25A20 or SLC25A29

12. HMR_2601, EC 2.3.1.7
   CoA + malonyl-carnitin <-> L-carnitine + malonyl-CoA  (mitochondria)
   Genes: CRAT or CPT2
   Evidence: PMID 1735445, 1988962, 2355017, 6361812, 7892212

13. Carnitine O-Acetyltransferase (HMR_2604), EC 2.3.1.7
   CoA + dodecanoylcarnitine <-> lauroyl-CoA + L-carnitine  (mitochondria)
   Genes: CRAT or CPT2

14. HMR_2607, EC 2.3.1.7
   CoA + tridecanoylcarnitine <-> L-carnitine + tridecanoyl-CoA  (mitochondria)
   Genes: CRAT or CPT2

15. HMR 2609 (HMR_2609)
   L-carnitine [cytosol] + tetradecanoylcarnitine [mitochondria] <-> L-carnitine [mitochondria] + tetradecanoylcarnitine [cytosol]
   Genes: SLC25A20 or SLC25A29

16. Carnitine O-Acetyltransferase (HMR_2610), EC 2.3.1.7
   CoA + tetradecanoylcarnitine <-> L-carnitine + myristoyl-CoA  (mitochondria)
   Genes: CRAT or CPT2

17. HMR_2612
   L-carnitine [cytosol] + tetradecenoylcarnitine(5) [mitochondria] <-> L-carnitine [mitochondria] + tetradecenoylcarnitine(5) [cytosol]
   Genes: SLC25A20 or SLC25A29

18. Carnitine O-Acetyltransferase (HMR_2613), EC 2.3.1.7
   (9E)-tetradecenoyl-CoA + L-carnitine <-> CoA + tetradecenoylcarnitine(5)  (mitochondria)
   Genes: CRAT or CPT2

19. HMR_2616
   L-carnitine [cytosol] + tetradecenoylcarnitine(7) [mitochondria] <-> L-carnitine [mitochondria] + tetradecenoylcarnitine(7) [cytosol]
   Genes: SLC25A20 or SLC25A29

20. HMR_2618, EC 2.3.1.7
   (7Z)-tetradecenoyl-CoA + L-carnitine <-> CoA + tetradecenoylcarnitine(7)  (mitochondria)
   Genes: CRAT or CPT2

21. HMR 2621 (HMR_2621)
   L-carnitine [cytosol] + tetradecenoylcarnitine(9) [mitochondria] <-> L-carnitine [mitochondria] + tetradecenoylcarnitine(9) [cytosol]
   Genes: SLC25A20 or SLC25A29

22. Carnitine O-Acetyltransferase (HMR_2622), EC 2.3.1.7
   5-tetradecenoyl-CoA + L-carnitine <-> CoA + tetradecenoylcarnitine(9)  (mitochondria)
   Genes: CRAT or CPT2

23. HMR 2624 (HMR_2624)
   L-carnitine [cytosol] + pentadecanoylcarnitine [mitochondria] <-> L-carnitine [mitochondria] + pentadecanoylcarnitine [cytosol]
   Genes: SLC25A20 or SLC25A29

24. HMR_2625, EC 2.3.1.7
   CoA + pentadecanoylcarnitine <-> L-carnitine + pentadecanoyl-CoA  (mitochondria)
   Genes: CRAT or CPT2

25. HMR_2629
   L-carnitine [cytosol] + L-palmitoylcarnitine [mitochondria] <-> L-carnitine [mitochondria] + L-palmitoylcarnitine [cytosol]
   Genes: SLC25A20 or SLC25A29
   Evidence: PMID 14598172, 18406340, 6361812, 8132483, 1735445, 1988962, 2351134, 2355017, 7892212, 9399886

26. HMR_2630, EC 2.3.1.7
   CoA + L-palmitoylcarnitine <-> L-carnitine + palmitoyl-CoA  (mitochondria)
   Genes: CRAT or CPT2
   Evidence: PMID 1735445, 1988962, 2355017, 6361812, 7892212, 7711730

27. HMR 2634 (HMR_2634)
   hexadecenoylcarnitine(9) [mitochondria] + L-carnitine [cytosol] <-> hexadecenoylcarnitine(9) [cytosol] + L-carnitine [mitochondria]
   Genes: SLC25A20 or SLC25A29

28. Carnitine O-Acetyltransferase (HMR_2635), EC 2.3.1.7
   7-hexadecenoyl-CoA + L-carnitine <-> CoA + hexadecenoylcarnitine(9)  (mitochondria)
   Genes: CRAT or CPT2

29. HMR_2638
   L-carnitine [cytosol] + palmitoleoyl-carnitine [mitochondria] <-> L-carnitine [mitochondria] + palmitoleoyl-carnitine [cytosol]
   Genes: SLC25A20 or SLC25A29
   Evidence: PMID 14598172, 18406340, 6361812, 8132483, 1735445, 1988962, 2351134, 2355017, 7892212

30. HMR_2640, EC 2.3.1.7
   CoA + palmitoleoyl-carnitine <-> L-carnitine + palmitoleoyl-CoA  (mitochondria)
   Genes: CRAT or CPT2
   Evidence: PMID 1735445, 1988962, 2355017, 6361812, 7892212

31. HMR 2644 (HMR_2644)
   heptadecanoylcarnitine [mitochondria] + L-carnitine [cytosol] <-> heptadecanoylcarnitine [cytosol] + L-carnitine [mitochondria]
   Genes: SLC25A20 or SLC25A29

32. HMR_2646, EC 2.3.1.7
   CoA + heptadecanoylcarnitine <-> heptadecanoyl-CoA + L-carnitine  (mitochondria)
   Genes: CRAT or CPT2

33. HMR 2649 (HMR_2649)
   heptadecenoylcarnitine(7) [mitochondria] + L-carnitine [cytosol] <-> heptadecenoylcarnitine(7) [cytosol] + L-carnitine [mitochondria]
   Genes: SLC25A20 or SLC25A29

34. Carnitine O-Acetyltransferase (HMR_2650), EC 2.3.1.7
   (10Z)-heptadecenoyl-CoA + L-carnitine <-> CoA + heptadecenoylcarnitine(7)  (mitochondria)
   Genes: CRAT or CPT2

35. HMR 2652 (HMR_2652)
   heptadecenoylcarnitine(8) [mitochondria] + L-carnitine [cytosol] <-> heptadecenoylcarnitine(8) [cytosol] + L-carnitine [mitochondria]
   Genes: SLC25A20 or SLC25A29

36. Carnitine O-Acetyltransferase (HMR_2653), EC 2.3.1.7
   9-heptadecenoyl-CoA + L-carnitine <-> CoA + heptadecenoylcarnitine(8)  (mitochondria)
   Genes: CRAT or CPT2

37. HMR_2655
   L-carnitine [cytosol] + stearoylcarnitine [mitochondria] <-> L-carnitine [mitochondria] + stearoylcarnitine [cytosol]
   Genes: SLC25A20 or SLC25A29

38. HMR_2656, EC 2.3.1.7
   CoA + stearoylcarnitine <-> L-carnitine + stearoyl-CoA  (mitochondria)
   Genes: CRAT or CPT2

39. HMR_2658
   L-carnitine [cytosol] + octadecenoylcarnitine(5) [mitochondria] <-> L-carnitine [mitochondria] + octadecenoylcarnitine(5) [cytosol]
   Genes: SLC25A20 or SLC25A29

40. Carnitine O-Acetyltransferase (HMR_2659), EC 2.3.1.7
   (13Z)-octadecenoyl-CoA + L-carnitine <-> CoA + octadecenoylcarnitine(5)  (mitochondria)
   Genes: CRAT or CPT2

41. HMR 2661 (HMR_2661)
   L-carnitine [cytosol] + octadecenoylcarnitine(7) [mitochondria] <-> L-carnitine [mitochondria] + octadecenoylcarnitine(7) [cytosol]
   Genes: SLC25A20 or SLC25A29

42. HMR_2662, EC 2.3.1.7
   CoA + octadecenoylcarnitine(7) <-> cis-vaccenoyl-CoA + L-carnitine  (mitochondria)
   Genes: CRAT or CPT2

43. HMR_2664
   L-carnitine [cytosol] + L-oleoylcarnitine [mitochondria] <-> L-carnitine [mitochondria] + L-oleoylcarnitine [cytosol]
   Genes: SLC25A20 or SLC25A29
   Evidence: PMID 14598172, 18406340, 6361812, 8132483, 1735445, 1988962, 2351134, 2355017, 7892212

44. HMR_2665, EC 2.3.1.7
   CoA + L-oleoylcarnitine <-> L-carnitine + oleoyl-CoA  (mitochondria)
   Genes: CRAT or CPT2
   Evidence: PMID 1735445, 1988962, 2355017, 6361812, 7892212

45. HMR 2667 (HMR_2667)
   (9E)-octadecenoylcarnitine [cytosol] + L-carnitine [mitochondria] <-> (9E)-octadecenoylcarnitine [mitochondria] + L-carnitine [cytosol]
   Genes: SLC25A20 or SLC25A29

46. Carnitine O-Acetyltransferase (HMR_2668), EC 2.3.1.7
   (9E)-octadecenoyl-CoA + L-carnitine <-> (9E)-octadecenoylcarnitine + CoA  (mitochondria)
   Genes: CRAT or CPT2

47. HMR 2670 (HMR_2670)
   L-carnitine [cytosol] + octadecenoylcarnitine(11) [mitochondria] <-> L-carnitine [mitochondria] + octadecenoylcarnitine(11) [cytosol]
   Genes: SLC25A20 or SLC25A29

48. Carnitine O-Acetyltransferase (HMR_2671), EC 2.3.1.7
   (7Z)-octadecenoyl-CoA + L-carnitine <-> CoA + octadecenoylcarnitine(11)  (mitochondria)
   Genes: CRAT or CPT2

49. HMR 2673 (HMR_2673)
   (6Z,9Z)-octadecadienoylcarnitine [cytosol] + L-carnitine [mitochondria] <-> (6Z,9Z)-octadecadienoylcarnitine [mitochondria] + L-carnitine [cytosol]
   Genes: SLC25A20 or SLC25A29

50. HMR_2674, EC 2.3.1.7
   (6Z,9Z)-octadecadienoyl-CoA + L-carnitine <-> (6Z,9Z)-octadecadienoylcarnitine + CoA  (mitochondria)
   Genes: CRAT or CPT2

51. HMR 2676 (HMR_2676)
   L-carnitine [cytosol] + nonadecanoylcarnitine [mitochondria] <-> L-carnitine [mitochondria] + nonadecanoylcarnitine [cytosol]
   Genes: SLC25A20 or SLC25A29

52. Carnitine O-Acetyltransferase (HMR_2677), EC 2.3.1.7
   CoA + nonadecanoylcarnitine <-> L-carnitine + nonadecanoyl-CoA  (mitochondria)
   Genes: CRAT or CPT2

53. HMR 2679 (HMR_2679)
   eicosanoylcarnitine [mitochondria] + L-carnitine [cytosol] <-> eicosanoylcarnitine [cytosol] + L-carnitine [mitochondria]
   Genes: SLC25A20 or SLC25A29

54. HMR_2680, EC 2.3.1.7
   CoA + eicosanoylcarnitine <-> eicosanoyl-CoA + L-carnitine  (mitochondria)
   Genes: CRAT or CPT2

55. HMR 2682 (HMR_2682)
   eicosenoylcarnitine(7) [mitochondria] + L-carnitine [cytosol] <-> eicosenoylcarnitine(7) [cytosol] + L-carnitine [mitochondria]
   Genes: SLC25A20 or SLC25A29

56. Carnitine O-Acetyltransferase (HMR_2683), EC 2.3.1.7
   (13Z)-eicosenoyl-CoA + L-carnitine <-> CoA + eicosenoylcarnitine(7)  (mitochondria)
   Genes: CRAT or CPT2

57. HMR 2685 (HMR_2685)
   eicosenoylcarnitine(9) [mitochondria] + L-carnitine [cytosol] <-> eicosenoylcarnitine(9) [cytosol] + L-carnitine [mitochondria]
   Genes: SLC25A20 or SLC25A29

58. Carnitine O-Acetyltransferase (HMR_2686), EC 2.3.1.7
   (11Z)-eicosenoyl-CoA + L-carnitine <-> CoA + eicosenoylcarnitine(9)  (mitochondria)
   Genes: CRAT or CPT2

59. HMR 2688 (HMR_2688)
   eicosenoylcarnitine(11) [mitochondria] + L-carnitine [cytosol] <-> eicosenoylcarnitine(11) [cytosol] + L-carnitine [mitochondria]
   Genes: SLC25A20 or SLC25A29

60. Carnitine O-Acetyltransferase (HMR_2689), EC 2.3.1.7
   9-eicosenoyl-CoA + L-carnitine <-> CoA + eicosenoylcarnitine(11)  (mitochondria)
   Genes: CRAT or CPT2

61. HMR 2691 (HMR_2691)
   (8Z,11Z)-eicosadienoylcarnitine [cytosol] + L-carnitine [mitochondria] <-> (8Z,11Z)-eicosadienoylcarnitine [mitochondria] + L-carnitine [cytosol]
   Genes: SLC25A20 or SLC25A29

62. Carnitine O-Acetyltransferase (HMR_2692), EC 2.3.1.7
   (8Z,11Z)-eicosadienoyl-CoA + L-carnitine <-> (8Z,11Z)-eicosadienoylcarnitine + CoA  (mitochondria)
   Genes: CRAT or CPT2

63. HMR 2695 (HMR_2695)
   (5Z,8Z,11Z)-eicosatrienoylcarnitine [cytosol] + L-carnitine [mitochondria] <-> (5Z,8Z,11Z)-eicosatrienoylcarnitine [mitochondria] + L-carnitine [cytosol]
   Genes: SLC25A20 or SLC25A29

64. Carnitine O-Acetyltransferase (HMR_2697), EC 2.3.1.7
   (5Z,8Z,11Z)-eicosatrienoyl-CoA + L-carnitine <-> (5Z,8Z,11Z)-eicosatrienoylcarnitine + CoA  (mitochondria)
   Genes: CRAT or CPT2

65. HMR 2700 (HMR_2700)
   heneicosanoylcarnitine [mitochondria] + L-carnitine [cytosol] <-> heneicosanoylcarnitine [cytosol] + L-carnitine [mitochondria]
   Genes: SLC25A20 or SLC25A29

66. Carnitine O-Acetyltransferase (HMR_2701), EC 2.3.1.7
   CoA + heneicosanoylcarnitine <-> heneicosanoyl-CoA + L-carnitine  (mitochondria)
   Genes: CRAT or CPT2

67. HMR 2703 (HMR_2703)
   docosanoylcarnitine [mitochondria] + L-carnitine [cytosol] <-> docosanoylcarnitine [cytosol] + L-carnitine [mitochondria]
   Genes: SLC25A20 or SLC25A29

68. Carnitine O-Acetyltransferase (HMR_2704), EC 2.3.1.7
   CoA + docosanoylcarnitine <-> docosanoyl-CoA + L-carnitine  (mitochondria)
   Genes: CRAT or CPT2

69. HMR 2706 (HMR_2706)
   docosenoylcarnitine [mitochondria] + L-carnitine [cytosol] <-> docosenoylcarnitine [cytosol] + L-carnitine [mitochondria]
   Genes: SLC25A20 or SLC25A29

70. Carnitine O-Acetyltransferase (HMR_2707), EC 2.3.1.7
   (13Z)-docosenoyl-CoA + L-carnitine <-> CoA + docosenoylcarnitine  (mitochondria)
   Genes: CRAT or CPT2

71. HMR 2709 (HMR_2709)
   docosenoylcarnitine(11) [mitochondria] + L-carnitine [cytosol] <-> docosenoylcarnitine(11) [cytosol] + L-carnitine [mitochondria]
   Genes: SLC25A20 or SLC25A29

72. Carnitine O-Acetyltransferase (HMR_2710), EC 2.3.1.7
   (11Z)-docosenoyl-CoA + L-carnitine <-> CoA + docosenoylcarnitine(11)  (mitochondria)
   Genes: CRAT or CPT2

73. HMR 2712 (HMR_2712)
   L-carnitine [cytosol] + octadecatrienoylcarnitine [mitochondria] <-> L-carnitine [mitochondria] + octadecatrienoylcarnitine [cytosol]
   Genes: SLC25A20 or SLC25A29

74. Carnitine O-Acetyltransferase (HMR_2713), EC 2.3.1.7
   CoA + octadecatrienoylcarnitine <-> L-carnitine + linolenoyl-CoA  (mitochondria)
   Genes: CRAT or CPT2

75. HMR 2715 (HMR_2715)
   (6Z,9Z,12Z,15Z)-octadecatetraenoylcarnitine [cytosol] + L-carnitine [mitochondria] <-> (6Z,9Z,12Z,15Z)-octadecatetraenoylcarnitine [mitochondria] + L-carnitine [cytosol]
   Genes: SLC25A20 or SLC25A29

76. HMR_2716, EC 2.3.1.7
   (6Z,9Z,12Z,15Z)-octadecatetraenoyl-CoA + L-carnitine <-> (6Z,9Z,12Z,15Z)-octadecatetraenoylcarnitine + CoA  (mitochondria)
   Genes: CRAT or CPT2

77. HMR 2718 (HMR_2718)
   (8Z,11Z,14Z,17Z)-eicosatetraenoylcarnitine [cytosol] + L-carnitine [mitochondria] <-> (8Z,11Z,14Z,17Z)-eicosatetraenoylcarnitine [mitochondria] + L-carnitine [cytosol]
   Genes: SLC25A20 or SLC25A29

78. HMR_2719, EC 2.3.1.7
   (8Z,11Z,14Z,17Z)-eicosatetraenoyl-CoA + L-carnitine <-> (8Z,11Z,14Z,17Z)-eicosatetraenoylcarnitine + CoA  (mitochondria)
   Genes: CRAT or CPT2

79. HMR 2722 (HMR_2722)
   (5Z,8Z,11Z,14Z,17Z)-eicosapentaenoylcarnitine [cytosol] + L-carnitine [mitochondria] <-> (5Z,8Z,11Z,14Z,17Z)-eicosapentaenoylcarnitine [mitochondria] + L-carnitine [cytosol]
   Genes: SLC25A20 or SLC25A29

80. HMR_2724, EC 2.3.1.7
   (5Z,8Z,11Z,14Z,17Z)-eicosapentaenoyl-CoA + L-carnitine <-> (5Z,8Z,11Z,14Z,17Z)-eicosapentaenoylcarnitine + CoA  (mitochondria)
   Genes: CRAT or CPT2

81. HMR 2727 (HMR_2727)
   (7Z,10Z,13Z,16Z,19Z)-docosapentaenoylcarnitine [cytosol] + L-carnitine [mitochondria] <-> (7Z,10Z,13Z,16Z,19Z)-docosapentaenoylcarnitine [mitochondria] + L-carnitine [cytosol]
   Genes: SLC25A20 or SLC25A29

82. HMR_2729, EC 2.3.1.7
   (7Z,10Z,13Z,16Z,19Z)-docosapentaenoyl-CoA + L-carnitine <-> (7Z,10Z,13Z,16Z,19Z)-docosapentaenoylcarnitine + CoA  (mitochondria)
   Genes: CRAT or CPT2

83. HMR 2731 (HMR_2731)
   docosahexaenoylcarnitine [mitochondria] + L-carnitine [cytosol] <-> docosahexaenoylcarnitine [cytosol] + L-carnitine [mitochondria]
   Genes: SLC25A20 or SLC25A29

84. HMR_2732, EC 2.3.1.7
   (4Z,7Z,10Z,13Z,16Z,19Z)-docosahexaenoyl-CoA + L-carnitine <-> CoA + docosahexaenoylcarnitine  (mitochondria)
   Genes: CRAT or CPT2

85. HMR 2734 (HMR_2734)
   (11Z,14Z,17Z)-eicosatrienoylcarnitine [cytosol] + L-carnitine [mitochondria] <-> (11Z,14Z,17Z)-eicosatrienoylcarnitine [mitochondria] + L-carnitine [cytosol]
   Genes: SLC25A20 or SLC25A29

86. Carnitine O-Acetyltransferase (HMR_2735), EC 2.3.1.7
   (11Z,14Z,17Z)-eicosatrienoyl-CoA + L-carnitine <-> (11Z,14Z,17Z)-eicosatrienoylcarnitine + CoA  (mitochondria)
   Genes: CRAT or CPT2

87. HMR 2737 (HMR_2737)
   13,16,19-docosatrienoylcarnitine [cytosol] + L-carnitine [mitochondria] <-> 13,16,19-docosatrienoylcarnitine [mitochondria] + L-carnitine [cytosol]
   Genes: SLC25A20 or SLC25A29

88. Carnitine O-Acetyltransferase (HMR_2738), EC 2.3.1.7
   13,16,19-docosatrienoyl-CoA + L-carnitine <-> 13,16,19-docosatrienoylcarnitine + CoA  (mitochondria)
   Genes: CRAT or CPT2

89. HMR 2740 (HMR_2740)
   10,13,16,19-docosatetraenoylcarnitine [cytosol] + L-carnitine [mitochondria] <-> 10,13,16,19-docosatetraenoylcarnitine [mitochondria] + L-carnitine [cytosol]
   Genes: SLC25A20 or SLC25A29

90. Carnitine O-Acetyltransferase (HMR_2741), EC 2.3.1.7
   10,13,16,19-docosatetraenoyl-CoA + L-carnitine <-> 10,13,16,19-docosatetraenoylcarnitine + CoA  (mitochondria)
   Genes: CRAT or CPT2

91. HMR_2744
   L-carnitine [cytosol] + linoleic-carnitine [mitochondria] <-> L-carnitine [mitochondria] + linoleic-carnitine [cytosol]
   Genes: SLC25A20 or SLC25A29

92. HMR_2748
   gamma-linolenoylcarnitine [mitochondria] + L-carnitine [cytosol] <-> gamma-linolenoylcarnitine [cytosol] + L-carnitine [mitochondria]
   Genes: SLC25A20 or SLC25A29

93. HMR_2750, EC 2.3.1.7
   CoA + gamma-linolenoylcarnitine <-> gamma-linolenoyl-CoA + L-carnitine  (mitochondria)
   Genes: CRAT or CPT2

94. HMR 2753 (HMR_2753)
   eicosatrienoylcarnitine [mitochondria] + L-carnitine [cytosol] <-> eicosatrienoylcarnitine [cytosol] + L-carnitine [mitochondria]
   Genes: SLC25A20 or SLC25A29

95. HMR_2754, EC 2.3.1.7
   CoA + eicosatrienoylcarnitine <-> dihomo-gamma-linolenoyl-CoA + L-carnitine  (mitochondria)
   Genes: CRAT or CPT2

96. HMR 2757 (HMR_2757)
   arachidonyl-carnitine [mitochondria] + L-carnitine [cytosol] <-> arachidonyl-carnitine [cytosol] + L-carnitine [mitochondria]
   Genes: SLC25A20 or SLC25A29

97. HMR_2758, EC 2.3.1.7
   arachidonyl-carnitine + CoA <-> arachidonyl-CoA + L-carnitine  (mitochondria)
   Genes: CRAT or CPT2

98. HMR 2760 (HMR_2760)
   L-carnitine [cytosol] + ocosatetraenoylcarnitine [mitochondria] <-> L-carnitine [mitochondria] + ocosatetraenoylcarnitine [cytosol]
   Genes: SLC25A20 or SLC25A29

99. HMR_2761, EC 2.3.1.7
   (7Z,10Z,13Z,16Z)-docosatetraenoyl-CoA + L-carnitine <-> CoA + ocosatetraenoylcarnitine  (mitochondria)
   Genes: CRAT or CPT2

100. HMR 2764 (HMR_2764)
   (4Z,7Z,10Z,13Z,16Z)-docosapentaenoylcarnitine [cytosol] + L-carnitine [mitochondria] <-> (4Z,7Z,10Z,13Z,16Z)-docosapentaenoylcarnitine [mitochondria] + L-carnitine [cytosol]
   Genes: SLC25A20 or SLC25A29

101. HMR_2766, EC 2.3.1.7
   (4Z,7Z,10Z,13Z,16Z)-docosapentaenoyl-CoA + L-carnitine <-> (4Z,7Z,10Z,13Z,16Z)-docosapentaenoylcarnitine + CoA  (mitochondria)
   Genes: CRAT or CPT2

102. HMR 2769 (HMR_2769)
   eicosadienoylcarnitine [mitochondria] + L-carnitine [cytosol] <-> eicosadienoylcarnitine [cytosol] + L-carnitine [mitochondria]
   Genes: SLC25A20 or SLC25A29

103. Carnitine O-Acetyltransferase (HMR_2770), EC 2.3.1.7
   (11Z,14Z)-eicosadienoyl-CoA + L-carnitine <-> CoA + eicosadienoylcarnitine  (mitochondria)
   Genes: CRAT or CPT2

104. HMR 2772 (HMR_2772)
   (13Z,16Z)-docosadienoylcarnitine [cytosol] + L-carnitine [mitochondria] <-> (13Z,16Z)-docosadienoylcarnitine [mitochondria] + L-carnitine [cytosol]
   Genes: SLC25A20 or SLC25A29

105. Carnitine O-Acetyltransferase (HMR_2773), EC 2.3.1.7
   (13Z,16Z)-docosadienoyl-CoA + L-carnitine <-> (13Z,16Z)-docosadienoylcarnitine + CoA + H+  (mitochondria)
   Genes: CRAT or CPT2

106. HMR 2775 (HMR_2775)
   10,13,16-docosatrienoylcarnitine [cytosol] + L-carnitine [mitochondria] <-> 10,13,16-docosatrienoylcarnitine [mitochondria] + L-carnitine [cytosol]
   Genes: SLC25A20 or SLC25A29

107. Carnitine O-Acetyltransferase (HMR_2776), EC 2.3.1.7
   10,13,16-docosatrienoyl-CoA + L-carnitine <-> 10,13,16-docosatrienoylcarnitine + CoA  (mitochondria)
   Genes: CRAT or CPT2

108. HMR_3519
   4(R),8-dimethyl-nonanoyl-CoA + L-carnitine <-> 4,8-dimethylnonanoylcarnitine + CoA  (mitochondria)

109. HMR_2745, EC 2.3.1.7
   CoA + linoleic-carnitine -> L-carnitine + linoleoyl-CoA  (mitochondria)
   Genes: CRAT or CPT2

Genes: SLC25A20, CRAT, CPT2, CROT, SLC25A29